28188.26 (emmamglass/PATHGENN): Limonene and pinene degradation
Organism: Capnocytophaga canimorsus
6 reactions and 3 genes.
The model file names no subsystems; reactions are grouped by the subsystem or pathway that their identifiers have in BiGG, VMH, KEGG or MetaCyc, so a group may be only a fragment of its pathway.
Gene identifiers with a prefix, such as lmoi:VV02_16325, appear to be sequence matches in KEGG and can belong to other species.

1. Perillyl-alcohol:NAD+ oxidoreductase, EC 1.1.1.144
   Perillyl alcohol + NAD <=> Perillaldehyde + NADH + H+  (cytosol)
   Genes: ag:AAC25032

2. 4-isopropenyl-7-methyloxepan-2-one lactonohydrolase, EC 3.1.1.83
   (4S,7R)-4-Isopropenyl-7-methyl-2-oxo-oxepanone + H2O => (3S)-6-Hydroxy-3-isopropenyl-heptanoate + H+  (cytosol)
   Genes: lmoi:VV02_16325

3. limonene,NADPH:oxygen oxidoreductase, EC 1.14.13.107
   (+)-Limonene + NADPH + O2 + H+ => Limonene oxide + H2O + NADP  (cytosol)
   Genes: rha:RHA1_ro11046

4. (S)-limonene,NADH:oxygen oxidoreductase, EC 1.14.13.107
   NADH + O2 + H+ + Limonene => (4S)-Limonene-1,2-epoxide + H2O + NAD  (cytosol)
   Genes: rha:RHA1_ro11046

5. Limonene 1,2-Monooxygenase, EC 1.14.13.107
   NADH + O2 + H+ + (+)-Limonene => H2O + NAD + Limonene oxide  (cytosol)
   Genes: rha:RHA1_ro11046

6. (S)-limonene,NADPH:oxygen oxidoreductase, EC 1.14.13.107
   NADPH + O2 + H+ + Limonene => H2O + NADP + (4S)-Limonene-1,2-epoxide  (cytosol)
   Genes: rha:RHA1_ro11046